One subsystem of 2702.525 (emmamglass/bacterialvaginosis_interactions), a genome-scale metabolic model of Gardnerella vaginalis: 14 reactions and 12 genes.
The model file names no subsystems; reactions are grouped by the subsystem or pathway that their identifiers have in BiGG, VMH, KEGG or MetaCyc, so a group may be only a fragment of its pathway.
Gene identifiers with a prefix, such as car:cauri_1343, appear to be sequence matches in KEGG and can belong to other species.

reaction | equation | compartment | EC | gene rule | PMID
L-Ornithine Ammonia-Lyase (Cyclizing; L-Proline-Forming) | Ornithine => L-Proline + NH3 | cytosol | 4.3.1.12 | car:cauri_1343 | -
1-pyrroline-5-carboxylate reductase | NADP + L-Proline <=> 1-Pyrroline-5-carboxylate + NADPH + 2 H+ | cytosol | 1.5.1.2 | gvh:HMPREF9231_0861 | -
1-pyrroline-5-carboxylate reductase | NAD + L-Proline <=> NADH + 2 H+ + 1-Pyrroline-5-carboxylate | cytosol | 1.5.1.2 | gvh:HMPREF9231_0861 | -
Proline Racemase | L-Proline => D-Proline | cytosol | 5.1.1.4 | hdi:HDIA_0807 | -
4-Guanidinobutanamide amidohydrolase | 4-Guanidinobutanamide + H2O => 4-Guanidinobutanoate + NH3 | cytosol | 3.5.1.4 | lagg:B0E33_10030 or vei:Veis_0353 | -
Ornithine Decarboxylase | Ornithine + H+ => CO2 + Putrescine | cytosol | 4.1.1.17 | nsh:GXM_10276 | -
Acetyl-Coa:Putrescine N-Acetyltransferase | Acetyl-CoA + Putrescine => N-Acetylputrescine + CoA + H+ | cytosol | 2.3.1.57 | frf:LO80_03075 | -
rxn05124 | O2 + gamma-L-Glutamylputrescine + H2O => gamma-glutamyl-gamma-butyraldehyde + H2O2 + NH3 | cytosol | 1.4.3.-, 1.4.3.M3 | bac:BamMC406_5161 | -
HPROa | trans-4-Hydroxy-L-proline + NAD <=> 3-Hydroxy-L-1-pyrroline-5-carboxylate + NADH + 2 H+ | cytosol | 1.5.1.2 | gvh:HMPREF9231_0861 | -
L-hydroxyproline dehydrogenase (NADP) | NADP + trans-4-Hydroxy-L-proline <=> NADPH + 2 H+ + 3-Hydroxy-L-1-pyrroline-5-carboxylate | cytosol | 1.5.1.2 | gvh:HMPREF9231_0861 | -
L-erythro-4-Hydroxyglutamate:2-oxoglutarate aminotransferase | (2S,4R)-2-amino-4-hydroxypentanedioate + 2-Oxoglutarate <=> (2R)-2-hydroxy-4-oxopentanedioate + L-Glutamate | cytosol | 2.6.1.1, 2.6.1.23 | gvh:HMPREF9231_1230 | -
ATP-L-glutamate 5-phosphotransferase | ATP + L-Glutamate <=> L-Glutamyl 5-phosphate + ADP | cytosol | 2.7.2.11 | gvg:HMPREF0421_20324 | -
Glutamate-5-Semialdehyde Dehydrogenase, Glyoxysome | NADPH + H+ + L-Glutamyl 5-phosphate => L-Glutamate5-semialdehyde + NADP + Phosphate | cytosol | 1.2.1.41 | gvh:HMPREF9231_0705 | -
Amino-Acid N-Acetyltransferase | Acetyl-CoA + L-Glutamate => N-Acetyl-L-glutamate + CoA + H+ | cytosol | 2.3.1.1 | cig:E7741_00380 | -

Genes: car:cauri_1343, frf:LO80_03075, lagg:B0E33_10030, vei:Veis_0353, nsh:GXM_10276, gvg:HMPREF0421_20324, bac:BamMC406_5161, cig:E7741_00380, gvh:HMPREF9231_0861, gvh:HMPREF9231_1230, hdi:HDIA_0807, gvh:HMPREF9231_0705

Subsystem: Arginine and proline metabolism